JB_bin_5_pep (JianfengLiu1/Biohydrogen_GEMs_iMeta): Citric Acid Cycle
Organism: an organism or community that the file does not name
5 reactions and 4 genes.
The model file names no subsystems; reactions are grouped by the subsystem or pathway that their identifiers have in BiGG, VMH, KEGG or MetaCyc, so a group may be only a fragment of its pathway.

1. Fumarate reductase
   Fumarate + Menaquinol 8 => Menaquinone 8 + Succinate  (cytosol)

2. Succinyl-CoA synthetase (ADP-forming), EC 6.2.1.5
   ATP + CoA + Succinate <=> ADP + Phosphate + Succinyl-CoA  (cytosol)
   Genes: JB_bin_5_GM000287

3. Fumarase, EC 4.2.1.2
   Fumarate + H2O <=> L-Malate  (cytosol)
   Genes: JB_bin_5_GM000715

4. Malate dehydrogenase, EC 1.1.1.299, 1.1.1.37
   L-Malate + NAD+ <=> H+ + NADH + Oxaloacetate  (cytosol)
   Genes: JB_bin_5_GM000274

5. MNXR84838
   2-Oxoglutarate + CoA + 2 Oxidized ferredoxin => CO2 + 2 Reduced ferredoxin + H+ + Succinyl-CoA  (cytosol)
   Genes: JB_bin_5_GM000210

Genes: JB_bin_5_GM000715, JB_bin_5_GM000210, JB_bin_5_GM000274, JB_bin_5_GM000287